Path2Models BMID000000141786: Phosphonate and phosphinate metabolism
Organism: Streptococcus macedonicus (strain ACA-DC 198)
2 reactions and 2 genes.
The model assigns no subsystems; reactions are grouped by the KEGG pathway of their KEGG reaction, so a group may be only a fragment of its pathway. Arrows are two-way because the pipeline did not curate directions.

1. Phosphonoacetate phosphonohydrolase (MNXR6705_i), EC 3.11.1.2
   H2O + hydrogen phosphonatoacetate(2-) <-> H(+) + acetate + phosphate  (intracellular)
   Genes: SMA_0918
   KEGG R00318

2. acetyl-CoA:demethylphosphinothricin N-acetyltransferase (MNXR18463_i), EC 2.3.1.-
   H(+) + CoA + N-acetyl demethylphosphinothricin <-> acetyl-CoA(4-) + demethyl-phosphinothricin  (intracellular)
   Genes: SMA_0495
   KEGG R08871